Lactobacillus rhamnosus DSM 20021 = JCM 1136 = NBRC 3425 (Tjmoutinho/Lactobacillus): Fatty acid elongation
Organism: Lacticaseibacillus rhamnosus DSM 20021 = JCM 1136 = NBRC 3425
6 reactions and 1 gene.
The model file names no subsystems; reactions are grouped by the subsystem or pathway that their identifiers have in BiGG, VMH, KEGG or MetaCyc, so a group may be only a fragment of its pathway.

1. Hexanoyl-CoA:acetyl-CoA C-acyltransferase, EC 2.3.1.16
   Acetyl-CoA + Hexanoyl-CoA ⇌ CoA + 3-Oxooctanoyl-CoA  (cytosol)
   Genes: 1423797_._7_._peg_._294

2. Octanoyl-CoA:acetyl-CoA C-acyltransferase, EC 2.3.1.16
   Acetyl-CoA + Octanoyl-CoA ⇌ CoA + 3-Oxodecanoyl-CoA  (cytosol)
   Genes: 1423797_._7_._peg_._294

3. myristoyl-CoA:acetylCoA C-myristoyltransferase, EC 2.3.1.155, 2.3.1.16
   Acetyl-CoA + Myristoyl-CoA ⇌ CoA + 3-Oxopalmitoyl-CoA  (cytosol)
   Genes: 1423797_._7_._peg_._294

4. Decanoyl-CoA:acetyl-CoA C-acyltransferase, EC 2.3.1.16
   Acetyl-CoA + Decanoyl-CoA ⇌ CoA + 3-Oxododecanoyl-CoA  (cytosol)
   Genes: 1423797_._7_._peg_._294

5. butanoyl-CoA:acetyl-CoA C-butanoyltransferase, EC 2.3.1.16, 2.3.1.9
   Acetyl-CoA + Butyryl-CoA ⇌ CoA + 3-Oxohexanoyl-CoA  (cytosol)
   Genes: 1423797_._7_._peg_._294 or 1423797_._7_._peg_._294

6. Lauroyl-CoA:acetyl-CoA C-acyltransferase, EC 2.3.1.16
   Acetyl-CoA + Lauroyl-CoA ⇌ CoA + 3-Oxotetradecanoyl-CoA  (cytosol)
   Genes: 1423797_._7_._peg_._294